1206734.4 (emmamglass/ProbioticsAndWomensHealth): Transport
Organism: Nocardia paucivorans NBRC 100373
41 reactions.
The model file names no subsystems; reactions are grouped by the subsystem or pathway that their identifiers have in BiGG, VMH, KEGG or MetaCyc, so a group may be only a fragment of its pathway.

- Oxaloacetate [extracellular] + H+ [extracellular] + 2 Na+ [extracellular] ⇌ 2 Na+ [cytosol] + CO2 [cytosol] + Pyruvate [cytosol]. rxn43341_c (EC 7.2.4.2), no gene assigned.
- 3 Phosphate [extracellular] + 3 ADP [cytosol] + 14 H+ [extracellular] ⇌ 3 H2O [cytosol] + 3 ATP [cytosol] + 11 H+ [cytosol]. Light_rxn_2, no gene assigned.
- Tetrathionate [extracellular] + methymenaquinol 7 [extracellular] ⇌ methylmenaquinone 7 [cytosol] + 2 H2S2O3 [cytosol]. Tetrathionate Reductase, no gene assigned.
- Sulfite [extracellular] + 3 methymenaquinol 7 [extracellular] ⇌ 3 H2O [cytosol] + H2S [cytosol] + 3 methylmenaquinone 7 [cytosol]. Sulfite Reductase (methylmenaquinone), no gene assigned.
- BIOT [extracellular] ⇌ BIOT [cytosol]. TRANS-RXN0-240.cp, no gene assigned.
- 2 Cl- [extracellular] + H+ [extracellular] ⇌ H+ [cytosol] + 2 Cl- [cytosol]. Chloride/Proton Antiport, no gene assigned.
- Cytidine [extracellular] ⇌ Cytidine [cytosol]. cytidine transport via diffusion (extracellular to periplasm), no gene assigned.
- 2 L-Phenylalanine [extracellular] + 2 H+ [extracellular] ⇌ 2 L-Phenylalanine [cytosol] + 2 H+ [cytosol]. Cotransport of L-phenylalanine and H+, no gene assigned.
- 2 NADPH [cytosol] + O2 [cytosol] + 14 H+ [cytosol] → 2 H2O [extracellular] + 2 NADP [cytosol] + 12 H+ [extracellular]. Light_rxn_1, no gene assigned.
- D-Fructose [extracellular] + Phosphoenolpyruvate [cytosol] → Pyruvate [cytosol] + D-fructose-6-phosphate [cytosol]. Fructose transport via PEP:Pyr PTS (f6p generating) (periplasm), no gene assigned.
- Mg [extracellular] ⇌ Mg [cytosol]. magnesium transport in/out via permease (no H+) (EC 1.A.35.-.-), no gene assigned.
- Citrate [extracellular] + Oxaloacetate [extracellular] + H+ [extracellular] ⇌ Oxaloacetate [cytosol] + H+ [cytosol] + Citrate [cytosol]. JM_Cre_733, no gene assigned.
- Ca2+ [extracellular] ⇌ Ca2+ [cytosol]. calcium (Ca+2) transport via diffusion (extracellular to periplasm), no gene assigned.
- Thyminose [extracellular] + H2O [extracellular] + ATP [cytosol] → ADP [cytosol] + Phosphate [cytosol] + H+ [cytosol] + Thyminose [cytosol]. Monosaccharide-Transporting Atpase (EC 3.6.3.17), no gene assigned.
- Thiamin [extracellular] ⇌ Thiamin [cytosol]. Thiamine transport via diffusion (extracellular to periplasm), no gene assigned.
- Pyridoxol [extracellular] + H2O [cytosol] + ATP [cytosol] → ADP [cytosol] + Phosphate [cytosol] + H+ [cytosol] + Pyridoxol [cytosol]. Pyridoxine active transporter, no gene assigned.
- Citrulline [extracellular] ⇌ Citrulline [cytosol]. TRANS-RXN-227.cm, no gene assigned.
- PAN [extracellular] ⇌ PAN [cytosol]. Pantothenate transport via diffusion (extracellular to periplasm), no gene assigned.
- L-Glutamate [extracellular] + L-Proline [extracellular] ⇌ L-Glutamate [cytosol] + L-Proline [cytosol]. -, no gene assigned.
- Riboflavin [extracellular] ⇌ Riboflavin [cytosol]. Riboflavin permease, no gene assigned.
- L-Tryptophan [extracellular] ⇌ L-Tryptophan [cytosol]. tryptophan uptake, no gene assigned.
- 2 H+ [extracellular] + 2 L-Leucine [extracellular] ⇌ 2 H+ [cytosol] + 2 L-Leucine [cytosol]. Cotransport of L-leucine and H+, no gene assigned.
- H+ [extracellular] + Sulfite [extracellular] ⇌ H+ [cytosol] + Sulfite [cytosol]. sulfate transport exchange via proton symport, no gene assigned.
- Mn2+ [extracellular] ⇌ Mn2+ [cytosol]. manganese transport in via permease (no H+), no gene assigned.
- H2O [extracellular] + ATP [cytosol] + L-Valine [extracellular] → ADP [cytosol] + Phosphate [cytosol] + H+ [cytosol] + L-Valine [cytosol]. L-valine transport via ABC system (periplasm) (EC 3.6.3.22), no gene assigned.
- Co2+ [extracellular] ⇌ Co2+ [cytosol]. cobalt (Co+2) transport via diffusion (extracellular to periplasm), no gene assigned.
- Adenosine [extracellular] ⇌ Adenosine [cytosol]. adenosine transport via diffusion (extracellular to periplasm), no gene assigned.
- 2 L-Methionine [extracellular] + 2 H+ [extracellular] ⇌ 2 L-Methionine [cytosol] + 2 H+ [cytosol]. Cotransport of L-methionine and H+, no gene assigned.
- 2 L-Alanine [extracellular] + 2 H+ [extracellular] ⇌ 2 L-Alanine [cytosol] + 2 H+ [cytosol]. Cotransport of L-alanine and H+, no gene assigned.
- L-Arginine [extracellular] + L-Glutamine [extracellular] ⇌ L-Arginine [cytosol] + L-Glutamine [cytosol]. sodium independent glutamine/arginine exchange, no gene assigned.
- 2 Glycine [extracellular] + 2 H+ [extracellular] ⇌ 2 Glycine [cytosol] + 2 H+ [cytosol]. Cotransport of L-glycine and H+, no gene assigned.
- D-Glucose [extracellular] + Phosphoenolpyruvate [cytosol] → Pyruvate [cytosol] + D-glucose-6-phosphate [cytosol]. D-Glucose Transport Via Pep:Pyr Pts, no gene assigned.
- L-Lysine [extracellular] ⇌ L-Lysine [cytosol]. L-lysine transport via diffusion (extracellular to periplasm), no gene assigned.
- 2 H+ [extracellular] + 2 L-Cysteine [extracellular] ⇌ 2 H+ [cytosol] + 2 L-Cysteine [cytosol]. Cotransport of L-cysteine and H+, no gene assigned.
- H+ [extracellular] + L-Isoleucine [extracellular] ⇌ H+ [cytosol] + L-Isoleucine [cytosol]. Trans-Rxnbwi-115637.Ce.Maizeexp.Ile_Ile, no gene assigned.
- 2 L-Serine [extracellular] + 2 H+ [extracellular] ⇌ 2 L-Serine [cytosol] + 2 H+ [cytosol]. Cotransport of L-serine and H+, no gene assigned.
- L-Tyrosine [extracellular] ⇌ L-Tyrosine [cytosol]. L-tyrosine transport via diffusion (extracellular to periplasm), no gene assigned.
- 2 H+ [extracellular] + 2 L-Histidine [extracellular] ⇌ 2 H+ [cytosol] + 2 L-Histidine [cytosol]. Cotransport of L-histidine and H+, no gene assigned.
- L-Asparagine [extracellular] ⇌ L-Asparagine [cytosol]. Trans-Rxnbwi-115362.Ce.Maizeexp.Asn_Asn, no gene assigned.
- L-Aspartate [extracellular] + Na+ [extracellular] ⇌ L-Aspartate [cytosol] + Na+ [cytosol]. Aspartate:Na+ symporter, no gene assigned.
- L-Threonine [extracellular] ⇌ L-Threonine [cytosol]. L-threonine transport via diffusion (extracellular to periplasm), no gene assigned.